Lactobacillus jensenii SJ-7A-US (Tjmoutinho/Lactobacillus): Retinol metabolism
Organism: Lactobacillus jensenii
4 reactions and 3 genes.
The model file names no subsystems; reactions are grouped by the subsystem or pathway that their identifiers have in BiGG, VMH, KEGG or MetaCyc, so a group may be only a fragment of its pathway.

1. Palmitoyl-CoA:retinol O-acyltransferase (rxn01701_c), EC 2.3.1.76
   Palmitoyl-CoA + Retinol <-> CoA + Retinol palmitate  (cytosol)
   Genes: 575607_._3_._peg_._307

2. Acyl-CoA:retinol O-acyltransferase (rxn06160_c), EC 2.3.1.76
   Retinol + Acyl-CoA <-> CoA + H+ + Retinyl ester  (cytosol)
   Genes: 575607_._3_._peg_._307

3. Retinol:NAD+ oxidoreductase (rxn01530_c), EC 1.1.1.1, 1.1.1.105
   NAD + Retinol <-> NADH + H+ + Retinal  (cytosol)
   Genes: 575607_._3_._peg_._1581 or 575607_._3_._peg_._529

4. Palmitoyl-CoA:retinol O-acyltransferase (rxn11892_c), EC 2.3.1.76
   Palmitoyl-CoA + 11-cis-Retinol <-> CoA + 11-cis-Retinyl palmitate  (cytosol)
   Genes: 575607_._3_._peg_._307

Genes: 575607_._3_._peg_._307, 575607_._3_._peg_._1581, 575607_._3_._peg_._529